NceranaeBRL01 (maureencarey/paradigm): Arginine and proline metabolism
Organism: an organism or community that the file does not name
3 reactions and 3 genes.
The model file names no subsystems; reactions are grouped by the subsystem or pathway that their identifiers have in BiGG, VMH, KEGG or MetaCyc, so a group may be only a fragment of its pathway.

- H2O + L-Prolinylglycine => Glycine + L-Proline in the cytoplasm. Aminopeptidase (pro-gly), encoded by NCER_100622-t26_1-p1 or NCER_101262-t26_1-p1.
- H2O [cytoplasm] + Ubiquinone 6 [mitochondrion] + Spermidine [cytoplasm] => 1 3 Diaminopropane [cytoplasm] + 4-Aminobutanal [cytoplasm] + Ubiquinol 6 [mitochondrion]. Deoxyhypusine synthase  cytosolicmitochondrial, encoded by NCER_100851-t26_1-p1.
- Ornithine => Ammonium + L-Proline in the cytoplasm. Ornithine cyclodeaminase (EC 4.3.1.12), no gene assigned.

Genes: NCER_100622-t26_1-p1, NCER_101262-t26_1-p1, NCER_100851-t26_1-p1